Glycerophospholipid metabolism in Bacillus massiliosenegalensis JC6
Subsystem of EMBL GEMs Bacillus massiliosenegalensis JC6, a genome-scale metabolic model of Bacillus massiliosenegalensis JC6. It holds 105 reactions and 13 genes.
The model file names no subsystems; reactions are grouped by the subsystem or pathway that their identifiers have in BiGG, VMH, KEGG or MetaCyc, so a group may be only a fragment of its pathway.

reaction | equation | compartment | EC | gene rule | PMID
Acyl-(acyl carrier protein):phosphate acyltransferase (C12:0) | Dodecanoyl-ACP (n-C12:0ACP) + H+ + Phosphate -> Acyl carrier protein + Dodecanoly-phosphate (n-C12:0) | cytosol | - | WP_019152822.1 | -
Acyl-phosphate:glycerol-3-phosphate acyltransferase (C12:0) | Dodecanoly-phosphate (n-C12:0) + Glycerol 3-phosphate -> 1-dodecanoyl-sn-glycerol 3-phosphate + H+ + Phosphate | cytosol | - | WP_019156747.1 | -
1-tetradecanoyl-sn-glycerol 3-phosphate O-acyltransferase (n-C12:0) | 1-dodecanoyl-sn-glycerol 3-phosphate + Dodecanoyl-ACP (n-C12:0ACP) -> Acyl carrier protein + 1,2-didodecanoyl-sn-glycerol 3-phosphate | cytosol | 2.3.1.51 | - | -
CDP-diacylglycerol synthetase (n-C12:0) | CTP + H+ + 1,2-didodecanoyl-sn-glycerol 3-phosphate -> CDP-1,2-didodecanoylglycerol + Diphosphate | cytosol | 2.7.7.41 | WP_019154829.1 | -
Phosphatidylglycerol synthase (n-C12:0) | CDP-1,2-didodecanoylglycerol + Glycerol 3-phosphate -> CMP + H+ + Phosphatidylglycerophosphate (didodecanoyl, n-C12:0) | cytosol | 2.7.8.5 | - | -
Phosphatidylserine syntase (n-C12:0) | CDP-1,2-didodecanoylglycerol + L-Serine -> CMP + H+ + Phosphatidylserine (didodecanoyl, n-C12:0) | cytosol | 2.7.8.8 | WP_026073507.1 | -
Phosphatidylserine decarboxylase (n-C12:0) | H+ + Phosphatidylserine (didodecanoyl, n-C12:0) -> CO2 + Phosphatidylethanolamine (didodecanoyl, n-C12:0) | cytosol | 4.1.1.65 | - | -
Acylphosphatase (C12:0) | Dodecanoly-phosphate (n-C12:0) + H2O -> Dodecanoate (n-C12:0) + 2 H+ + Phosphate | cytosol | - | WP_019155277.1 | -
2-acyl-glycerophospho-glycerol acyltransferase (n-C12:0) | 2-Acyl-sn-glycero-3-phosphoglycerol (n-C12:0) + ATP + Dodecanoate (n-C12:0) -> AMP + Phosphatidylglycerol (didodecanoyl, n-C12:0) + Diphosphate | cytosol | - | WP_019155247.1 | -
Acyl-(acyl carrier protein):phosphate acyltransferase (C14:0) | H+ + Myristoyl-ACP (n-C14:0ACP) + Phosphate -> Acyl carrier protein + Tetradecanoyl-phosphate (n-C14:0) | cytosol | - | WP_019152822.1 | -
Acyl-phosphate:glycerol-3-phosphate acyltransferase (C14:0) | Glycerol 3-phosphate + Tetradecanoyl-phosphate (n-C14:0) -> 1-tetradecanoyl-sn-glycerol 3-phosphate + H+ + Phosphate | cytosol | - | WP_019156747.1 | -
1-tetradecanoyl-sn-glycerol 3-phosphate O-acyltransferase (n-C14:0) | 1-tetradecanoyl-sn-glycerol 3-phosphate + Myristoyl-ACP (n-C14:0ACP) -> Acyl carrier protein + 1,2-ditetradecanoyl-sn-glycerol 3-phosphate | cytosol | 2.3.1.51 | - | -
CDP-diacylglycerol synthetase (n-C14:0) | CTP + H+ + 1,2-ditetradecanoyl-sn-glycerol 3-phosphate -> CDP-1,2-ditetradecanoylglycerol + Diphosphate | cytosol | 2.7.7.41 | WP_019154829.1 | -
Phosphatidylglycerol synthase (n-C14:0) | CDP-1,2-ditetradecanoylglycerol + Glycerol 3-phosphate -> CMP + H+ + Phosphatidylglycerophosphate (ditetradecanoyl, n-C14:0) | cytosol | - | - | -
Acylphosphatase (C14:0) | H2O + Tetradecanoyl-phosphate (n-C14:0) -> 2 H+ + Phosphate + Tetradecanoate (n-C14:0) | cytosol | - | WP_019155277.1 | -
2-acyl-glycerophospho-ethanolamine acyltransferase (n-C14:0) | 2-Acyl-sn-glycero-3-phosphoethanolamine (n-C14:0) + ATP + Tetradecanoate (n-C14:0) -> AMP + Phosphatidylethanolamine (ditetradecanoyl, n-C14:0) + Diphosphate | cytosol | - | WP_019155247.1 | -
2-acyl-glycerophospho-glycerol acyltransferase (n-C14:0) | 2-Acyl-sn-glycero-3-phosphoglycerol (n-C14:0) + ATP + Tetradecanoate (n-C14:0) -> AMP + Phosphatidylglycerol (ditetradecanoyl, n-C14:0) + Diphosphate | cytosol | - | WP_019155247.1 | -
Acyl-(acyl carrier protein):phosphate acyltransferase (C14:1) | H+ + Phosphate + Cis-tetradec-7-enoyl-[acyl-carrier protein] (n-C14:1) -> Acyl carrier protein + Tetradecanoyl-phosphate (n-C14:1) | cytosol | - | WP_019152822.1 | -
Acylphosphatase (C14:1) | H2O + Tetradecanoyl-phosphate (n-C14:1) -> 2 H+ + Phosphate + Tetradecenoate (n-C14:1) | cytosol | - | WP_019155277.1 | -
2-acyl-glycerophospho-ethanolamine acyltransferase (n-C14:1) | 2-Acyl-sn-glycero-3-phosphoethanolamine (n-C14:1) + ATP + Tetradecenoate (n-C14:1) -> AMP + Phosphatidylethanolamine (ditetradec-7-enoyl, n-C14:1) + Diphosphate | cytosol | - | WP_019155247.1 | -
2-acyl-glycerophospho-glycerol acyltransferase (n-C14:1) | 2-Acyl-sn-glycero-3-phosphoglycerol (n-C14:1) + ATP + Tetradecenoate (n-C14:1) -> AMP + Phosphatidylglycerol (ditetradec-7-enoyl, n-C14:1) + Diphosphate | cytosol | - | WP_019155247.1 | -
Acyl-(acyl carrier protein):phosphate acyltransferase (C16:0) | H+ + Palmitoyl-ACP (n-C16:0ACP) + Phosphate -> Acyl carrier protein + Hexadecanoyl-phosphate (n-C16:0) | cytosol | - | WP_019152822.1 | -
Acyl-phosphate:glycerol-3-phosphate acyltransferase (C16:0) | Glycerol 3-phosphate + Hexadecanoyl-phosphate (n-C16:0) -> 1-hexadecanoyl-sn-glycerol 3-phosphate + H+ + Phosphate | cytosol | - | WP_019156747.1 | -
1-hexadecanoyl-sn-glycerol 3-phosphate O-acyltransferase (n-C16:0) | 1-hexadecanoyl-sn-glycerol 3-phosphate + Palmitoyl-ACP (n-C16:0ACP) -> Acyl carrier protein + 1,2-dihexadecanoyl-sn-glycerol 3-phosphate | cytosol | 2.3.1.51 | WP_019154319.1 | -
CDP-diacylglycerol synthetase (n-C16:0) | CTP + H+ + 1,2-dihexadecanoyl-sn-glycerol 3-phosphate -> CDP-1,2-dihexadecanoylglycerol + Diphosphate | cytosol | 2.7.7.41 | WP_019154829.1 | -
Phosphatidylglycerol synthase (n-C16:0) | CDP-1,2-dihexadecanoylglycerol + Glycerol 3-phosphate -> CMP + H+ + Phosphatidylglycerophosphate (dihexadecanoyl, n-C16:0) | cytosol | 2.7.8.5 | - | -
Phosphatidylserine syntase (n-C16:0) | CDP-1,2-dihexadecanoylglycerol + L-Serine -> CMP + H+ + Phosphatidylserine (dihexadecanoyl, n-C16:0) | cytosol | 2.7.8.8 | WP_026073507.1 | -
Phosphatidylserine decarboxylase (n-C16:0) | H+ + Phosphatidylserine (dihexadecanoyl, n-C16:0) -> CO2 + Phosphatidylethanolamine (dihexadecanoyl, n-C16:0) | cytosol | 4.1.1.65 | - | -
Acylphosphatase (C16:0) | H2O + Hexadecanoyl-phosphate (n-C16:0) -> 2 H+ + Hexadecanoate (n-C16:0) + Phosphate | cytosol | - | WP_019155277.1 | -
2-acyl-glycerophospho-glycerol acyltransferase (n-C16:0) | 2-Acyl-sn-glycero-3-phosphoglycerol (n-C16:0) + ATP + Hexadecanoate (n-C16:0) -> AMP + Phosphatidylglycerol (dihexadecanoyl, n-C16:0) + Diphosphate | cytosol | - | WP_019155247.1 | -
Acyl-(acyl carrier protein):phosphate acyltransferase (C16:1) | H+ + Cis-hexadec-9-enoyl-[acyl-carrier protein] (n-C16:1) + Phosphate -> Acyl carrier protein + Hexadecanoyl-phosphate (n-C16:1) | cytosol | - | WP_019152822.1 | -
Acyl-phosphate:glycerol-3-phosphate acyltransferase (C16:1) | Glycerol 3-phosphate + Hexadecanoyl-phosphate (n-C16:1) -> 1-hexadec-9-enoyl-sn-glycerol 3-phosphate + H+ + Phosphate | cytosol | - | WP_019156747.1 | -
1-hexadec-7-enoyl-sn-glycerol 3-phosphate O-acyltransferase (n-C16:1) | 1-hexadec-9-enoyl-sn-glycerol 3-phosphate + Cis-hexadec-9-enoyl-[acyl-carrier protein] (n-C16:1) -> Acyl carrier protein + 1,2-dihexadec-9-enoyl-sn-glycerol 3-phosphate | cytosol | 2.3.1.51 | WP_019154319.1 | -
CDP-diacylglycerol synthetase (n-C16:1) | CTP + H+ + 1,2-dihexadec-9-enoyl-sn-glycerol 3-phosphate -> CDP-1,2-dihexadec-9-enoylglycerol + Diphosphate | cytosol | 2.7.7.41 | WP_019154829.1 | -
Phosphatidylglycerol synthase (n-C16:1) | CDP-1,2-dihexadec-9-enoylglycerol + Glycerol 3-phosphate -> CMP + H+ + Phosphatidylglycerophosphate (dihexadec-9-enoyl, n-C16:1) | cytosol | 2.7.8.5 | - | -
Acylphosphatase (C16:1) | H2O + Hexadecanoyl-phosphate (n-C16:1) -> 2 H+ + Hexadecenoate (n-C16:1) + Phosphate | cytosol | - | WP_019155277.1 | -
2-acyl-glycerophospho-ethanolamine acyltransferase (n-C16:1) | 2-Acyl-sn-glycero-3-phosphoethanolamine (n-C16:1) + ATP + Hexadecenoate (n-C16:1) -> AMP + Phosphatidylethanolamine (dihexadec-9enoyl, n-C16:1) + Diphosphate | cytosol | - | WP_019155247.1 | -
2-acyl-glycerophospho-glycerol acyltransferase (n-C16:1) | 2-Acyl-sn-glycero-3-phosphoglycerol (n-C16:1) + ATP + Hexadecenoate (n-C16:1) -> AMP + Phosphatidylglycerol (dihexadec-9-enoyl, n-C16:1) + Diphosphate | cytosol | - | WP_019155247.1 | -
Acyl-(acyl carrier protein):phosphate acyltransferase (C18:0) | H+ + Octadecanoyl-ACP (n-C18:0ACP) + Phosphate -> Acyl carrier protein + Octadecanoyl-phosphate (n-C18:0) | cytosol | - | WP_019152822.1 | -
Acyl-phosphate:glycerol-3-phosphate acyltransferase (C18:0) | Glycerol 3-phosphate + Octadecanoyl-phosphate (n-C18:0) -> 1-octadecanoyl-sn-glycerol 3-phosphate + H+ + Phosphate | cytosol | - | WP_019156747.1 | -
1-octadecanoyl-sn-glycerol 3-phosphate O-acyltransferase (n-C18:0) | 1-octadecanoyl-sn-glycerol 3-phosphate + Octadecanoyl-ACP (n-C18:0ACP) -> Acyl carrier protein + 1,2-dioctadecanoyl-sn-glycerol 3-phosphate | cytosol | 2.3.1.51 | WP_019154319.1 | -
CDP-diacylglycerol synthetase (n-C18:0) | CTP + H+ + 1,2-dioctadecanoyl-sn-glycerol 3-phosphate -> CDP-1,2-dioctadecanoylglycerol + Diphosphate | cytosol | 2.7.7.41 | WP_019154829.1 | -
Phosphatidylglycerol synthase (n-C18:0) | CDP-1,2-dioctadecanoylglycerol + Glycerol 3-phosphate -> CMP + H+ + Phosphatidylglycerophosphate (dioctadecanoyl, n-C18:0) | cytosol | 2.7.8.5 | - | -
Phosphatidylserine syntase (n-C18:0) | CDP-1,2-dioctadecanoylglycerol + L-Serine -> CMP + H+ + Phosphatidylserine (dioctadecanoyl, n-C18:0) | cytosol | 2.7.8.8 | WP_026073507.1 | -
Phosphatidylserine decarboxylase (n-C18:0) | H+ + Phosphatidylserine (dioctadecanoyl, n-C18:0) -> CO2 + Phosphatidylethanolamine (dioctadecanoyl, n-C18:0) | cytosol | 4.1.1.65 | - | -
Acylphosphatase (C18:0) | H2O + Octadecanoyl-phosphate (n-C18:0) -> 2 H+ + Octadecanoate (n-C18:0) + Phosphate | cytosol | - | WP_019155277.1 | -
Acyl-(acyl carrier protein):phosphate acyltransferase (C18:1) | H+ + Cis-octadec-11-enoyl-[acyl-carrier protein] (n-C18:1) + Phosphate -> Acyl carrier protein + Octadecanoyl-phosphate (n-C18:1) | cytosol | - | WP_019152822.1 | -
Acyl-phosphate:glycerol-3-phosphate acyltransferase (C18:1) | Glycerol 3-phosphate + Octadecanoyl-phosphate (n-C18:1) -> 1-octadec-11-enoyl-sn-glycerol 3-phosphate + H+ + Phosphate | cytosol | - | WP_019156747.1 | -
1-octadec-7-enoyl-sn-glycerol 3-phosphate O-acyltransferase (n-C18:1) | 1-octadec-11-enoyl-sn-glycerol 3-phosphate + Cis-octadec-11-enoyl-[acyl-carrier protein] (n-C18:1) -> Acyl carrier protein + 1,2-dioctadec-11-enoyl-sn-glycerol 3-phosphate | cytosol | 2.3.1.51 | WP_019154319.1 | -
CDP-diacylglycerol synthetase (n-C18:1) | CTP + H+ + 1,2-dioctadec-11-enoyl-sn-glycerol 3-phosphate -> CDP-1,2-dioctadec-11-enoylglycerol + Diphosphate | cytosol | 2.7.7.41 | WP_019154829.1 | -
Phosphatidylglycerol synthase (n-C18:1) | CDP-1,2-dioctadec-11-enoylglycerol + Glycerol 3-phosphate -> CMP + H+ + Phosphatidylglycerophosphate (dioctadec-11-enoyl, n-C18:1) | cytosol | 2.7.8.5 | - | -
Acylphosphatase (C18:1) | H2O + Octadecanoyl-phosphate (n-C18:1) -> 2 H+ + Octadecenoate (n-C18:1) + Phosphate | cytosol | - | WP_019155277.1 | -
2-acyl-glycerophospho-ethanolamine acyltransferase (n-C18:1) | 2-Acyl-sn-glycero-3-phosphoethanolamine (n-C18:1) + ATP + Octadecenoate (n-C18:1) -> AMP + Phosphatidylethanolamine (dioctadec-11-enoyl, n-C18:1) + Diphosphate | cytosol | - | WP_019155247.1 | -
2-acyl-glycerophospho-glycerol acyltransferase (n-C18:1) | 2-Acyl-sn-glycero-3-phosphoglycerol (n-C18:1) + ATP + Octadecenoate (n-C18:1) -> AMP + Phosphatidylglycerol (dioctadec-11-enoyl, n-C18:1) + Diphosphate | cytosol | - | WP_019155247.1 | -
Diacylglycerol kinase (n-C12:0) | 1,2-Diacyl-sn-glycerol (didodecanoyl, n-C12:0) + ATP -> ADP + H+ + 1,2-didodecanoyl-sn-glycerol 3-phosphate | cytosol | - | WP_019155477.1 | -
Diacylglycerol kinase (n-C14:0) | 1,2-Diacyl-sn-glycerol (ditetradecanoyl, n-C14:0) + ATP -> ADP + H+ + 1,2-ditetradecanoyl-sn-glycerol 3-phosphate | cytosol | - | WP_019155477.1 | -
Diacylglycerol kinase (n-C16:0) | 1,2-Diacyl-sn-glycerol (dihexadecanoyl, n-C16:0) + ATP -> ADP + H+ + 1,2-dihexadecanoyl-sn-glycerol 3-phosphate | cytosol | 2.7.1.107 | WP_019155477.1 | -
Diacylglycerol kinase (n-C16:1) | 1,2-Diacyl-sn-glycerol (dihexadec-9-enoyl, n-C16:1) + ATP -> ADP + H+ + 1,2-dihexadec-9-enoyl-sn-glycerol 3-phosphate | cytosol | - | WP_019155477.1 | -
Diacylglycerol kinase (n-C18:0) | 1,2-Diacyl-sn-glycerol (dioctadecanoyl, n-C18:0) + ATP -> ADP + H+ + 1,2-dioctadecanoyl-sn-glycerol 3-phosphate | cytosol | - | WP_019155477.1 | -
Diacylglycerol kinase (n-C18:1) | 1,2-Diacyl-sn-glycerol (dioctadec-11-enoyl, n-C18:1) + ATP -> ADP + H+ + 1,2-dioctadec-11-enoyl-sn-glycerol 3-phosphate | cytosol | - | WP_019155477.1 | -
Lysophospholipase L2 (2-acylglycerophosphoethanolamine, n-C16:0) | 2-Acyl-sn-glycero-3-phosphoethanolamine (n-C16:0) + H2O -> Sn-Glycero-3-phosphoethanolamine + H+ + Hexadecanoate (n-C16:0) | cytosol | 3.1.1.5 | WP_019154926.1 | -
Glycerophosphodiester phosphodiesterase (Glycerophosphoethanolamine) | Sn-Glycero-3-phosphoethanolamine + H2O -> Ethanolamine + Glycerol 3-phosphate + H+ | cytosol | 3.1.4.46 | WP_019156355.1 | -
Glycerol-3-phosphate acyltransferase (C12:0) | Dodecanoyl-ACP (n-C12:0ACP) + Glycerol 3-phosphate -> 1-dodecanoyl-sn-glycerol 3-phosphate + Acyl carrier protein | cytosol | 2.3.1.15 | WP_019152822.1 | -
Glycerol-3-phosphate acyltransferase (C14:0) | Glycerol 3-phosphate + Myristoyl-ACP (n-C14:0ACP) -> 1-tetradecanoyl-sn-glycerol 3-phosphate + Acyl carrier protein | cytosol | 2.3.1.15 | WP_019152822.1 | -
Glycerol-3-phosphate acyltransferase (C16:0) | Glycerol 3-phosphate + Palmitoyl-ACP (n-C16:0ACP) -> 1-hexadecanoyl-sn-glycerol 3-phosphate + Acyl carrier protein | cytosol | 2.3.1.15 | WP_019152822.1 or WP_019155482.1 | -
Glycerol-3-phosphate acyltransferase (C16:1) | Glycerol 3-phosphate + Cis-hexadec-9-enoyl-[acyl-carrier protein] (n-C16:1) -> 1-hexadec-9-enoyl-sn-glycerol 3-phosphate + Acyl carrier protein | cytosol | 2.3.1.15 | WP_019152822.1 or WP_019155482.1 | -
Glycerol-3-phosphate acyltransferase (C18:0) | Glycerol 3-phosphate + Octadecanoyl-ACP (n-C18:0ACP) -> 1-octadecanoyl-sn-glycerol 3-phosphate + Acyl carrier protein | cytosol | 2.3.1.15 | WP_019152822.1 or WP_019155482.1 | -
Glycerol-3-phosphate acyltransferase (C18:1) | Glycerol 3-phosphate + Cis-octadec-11-enoyl-[acyl-carrier protein] (n-C18:1) -> 1-octadec-11-enoyl-sn-glycerol 3-phosphate + Acyl carrier protein | cytosol | 2.3.1.15 | WP_019152822.1 or WP_019155482.1 | -
Glycerol-3-phosphate dehydrogenase (NAD) | Glycerol 3-phosphate + NAD+ <-> Dihydroxyacetone phosphate + H+ + NADH | cytosol | 1.1.1.94 | WP_019154311.1 | -
Glycerol 3 phosphate dehydrogenase  menaquinone 7 | Glycerol 3-phosphate + Menaquinone 7 -> Dihydroxyacetone phosphate + Menaquinol 7 | cytosol | - | WP_019155827.1 | -
Lysophospholipase L2 (2-acylglycerophosphoethanolamine, n-C18:0) | 2-Acyl-sn-glycero-3-phosphoethanolamine (n-C18:0) + H2O -> Sn-Glycero-3-phosphoethanolamine + H+ + Octadecanoate (n-C18:0) | cytosol | 3.1.1.5 | WP_019154926.1 | -
Lysophospholipase L2 (2-acylglycerophosphoglycerol, n-C12:0) | 2-Acyl-sn-glycero-3-phosphoglycerol (n-C12:0) + H2O -> Dodecanoate (n-C12:0) + Glycerophosphoglycerol + H+ | cytosol | - | - | -
Glycerophosphodiester phosphodiesterase (Glycerophosphoglycerol) | Glycerophosphoglycerol + H2O -> Glycerol + Glycerol 3-phosphate + H+ | cytosol | 3.1.4.46 | WP_019156355.1 | -
Lysophospholipase L2 (2-acylglycerophosphoglycerol, n-C14:0) | 2-Acyl-sn-glycero-3-phosphoglycerol (n-C14:0) + H2O -> Glycerophosphoglycerol + H+ + Tetradecanoate (n-C14:0) | cytosol | - | - | -
Lysophospholipase L2 (2-acylglycerophosphoglycerol, n-C16:0) | 2-Acyl-sn-glycero-3-phosphoglycerol (n-C16:0) + H2O -> Glycerophosphoglycerol + H+ + Hexadecanoate (n-C16:0) | cytosol | - | - | -
Lysophospholipase L2 (2-acylglycerophosphoglycerol, n-C16:1) | 2-Acyl-sn-glycero-3-phosphoglycerol (n-C16:1) + H2O -> Glycerophosphoglycerol + H+ + Hexadecenoate (n-C16:1) | cytosol | - | - | -
Lysophospholipase L2 (2-acylglycerophosphoglycerol, n-C18:0) | 2-Acyl-sn-glycero-3-phosphoglycerol (n-C18:0) + H2O -> Glycerophosphoglycerol + H+ + Octadecanoate (n-C18:0) | cytosol | - | - | -
Lysophospholipase L2 (2-acylglycerophosphoglycerol, n-C18:1) | 2-Acyl-sn-glycero-3-phosphoglycerol (n-C18:1) + H2O -> Glycerophosphoglycerol + H+ + Octadecenoate (n-C18:1) | cytosol | - | - | -
Phosphatidate phosphatase (periplasmic, n-C12:0) | H2O + 1,2-didodecanoyl-sn-glycerol 3-phosphate -> 1,2-Diacyl-sn-glycerol (didodecanoyl, n-C12:0) + Phosphate | periplasm | - | - | -
Phosphatidate phosphatase (periplasmic, n-C14:0) | H2O + 1,2-ditetradecanoyl-sn-glycerol 3-phosphate -> 1,2-Diacyl-sn-glycerol (ditetradecanoyl, n-C14:0) + Phosphate | periplasm | - | - | -
Phosphatidate phosphatase (periplasmic, n-C16:0) | H2O + 1,2-dihexadecanoyl-sn-glycerol 3-phosphate -> 1,2-Diacyl-sn-glycerol (dihexadecanoyl, n-C16:0) + Phosphate | periplasm | 3.1.3.4 | - | -
Phosphatidate phosphatase (periplasmic, n-C16:1) | H2O + 1,2-dihexadec-9-enoyl-sn-glycerol 3-phosphate -> 1,2-Diacyl-sn-glycerol (dihexadec-9-enoyl, n-C16:1) + Phosphate | periplasm | - | - | -
Phosphatidate phosphatase (periplasmic, n-C18:0) | H2O + 1,2-dioctadecanoyl-sn-glycerol 3-phosphate -> 1,2-Diacyl-sn-glycerol (dioctadecanoyl, n-C18:0) + Phosphate | periplasm | - | - | -
Phosphatidate phosphatase (periplasmic, n-C18:1) | H2O + 1,2-dioctadec-11-enoyl-sn-glycerol 3-phosphate -> 1,2-Diacyl-sn-glycerol (dioctadec-11-enoyl, n-C18:1) + Phosphate | periplasm | - | - | -
Phosphatidylglycerol phosphate phosphatase (periplasm, n-C14:0) | H2O + Phosphatidylglycerophosphate (didodecanoyl, n-C12:0) -> Phosphatidylglycerol (didodecanoyl, n-C12:0) + Phosphate | periplasm | 3.1.3.27 | - | -
Phospholipase A1 (phosphatidylglycerol, n-C12:0) (periplasm) | H2O + Phosphatidylglycerol (didodecanoyl, n-C12:0) -> 2-Acyl-sn-glycero-3-phosphoglycerol (n-C12:0) + Dodecanoate (n-C12:0) + H+ | periplasm | - | - | -
Phosphatidylglycerol phosphate phosphatase (periplasm, n-C14:0) | H2O + Phosphatidylglycerophosphate (ditetradecanoyl, n-C14:0) -> Phosphatidylglycerol (ditetradecanoyl, n-C14:0) + Phosphate | periplasm | - | - | -
Phospholipase A1 (phosphatidylglycerol, n-C14:0) (periplasm) | H2O + Phosphatidylglycerol (ditetradecanoyl, n-C14:0) -> 2-Acyl-sn-glycero-3-phosphoglycerol (n-C14:0) + H+ + Tetradecanoate (n-C14:0) | periplasm | - | - | -
Phosphatidylglycerol phosphate phosphatase (periplasm, n-C16:0) | H2O + Phosphatidylglycerophosphate (dihexadecanoyl, n-C16:0) -> Phosphatidylglycerol (dihexadecanoyl, n-C16:0) + Phosphate | periplasm | 3.1.3.27 | - | -
Phospholipase A1 (phosphatidylglycerol, n-C16:0) (periplasm) | H2O + Phosphatidylglycerol (dihexadecanoyl, n-C16:0) -> 2-Acyl-sn-glycero-3-phosphoglycerol (n-C16:0) + H+ + Hexadecanoate (n-C16:0) | periplasm | - | - | -
Phosphatidylglycerol phosphate phosphatase (periplasm, n-C16:1) | H2O + Phosphatidylglycerophosphate (dihexadec-9-enoyl, n-C16:1) -> Phosphatidylglycerol (dihexadec-9-enoyl, n-C16:1) + Phosphate | periplasm | 3.1.3.27 | - | -
Phospholipase A1 (phosphatidylglycerol, n-C16:1) (periplasm) | H2O + Phosphatidylglycerol (dihexadec-9-enoyl, n-C16:1) -> 2-Acyl-sn-glycero-3-phosphoglycerol (n-C16:1) + H+ + Hexadecenoate (n-C16:1) | periplasm | - | - | -
Phosphatidylglycerol phosphate phosphatase (periplasm, n-C18:0) | H2O + Phosphatidylglycerophosphate (dioctadecanoyl, n-C18:0) -> Phosphatidylglycerol (dioctadecanoyl, n-C18:0) + Phosphate | periplasm | 3.1.3.27 | - | -
Phospholipase A1 (phosphatidylglycerol, n-C18:0) (periplasm) | H2O + Phosphatidylglycerol (dioctadecanoyl, n-C18:0) -> 2-Acyl-sn-glycero-3-phosphoglycerol (n-C18:0) + H+ + Octadecanoate (n-C18:0) | periplasm | - | - | -
Phosphatidylglycerol phosphate phosphatase (periplasm, n-C18:1) | H2O + Phosphatidylglycerophosphate (dioctadec-11-enoyl, n-C18:1) -> Phosphatidylglycerol (dioctadec-11-enoyl, n-C18:1) + Phosphate | periplasm | 3.1.3.27 | - | -
Phospholipase A1 (phosphatidylglycerol, n-C18:1) (periplasm) | H2O + Phosphatidylglycerol (dioctadec-11-enoyl, n-C18:1) -> 2-Acyl-sn-glycero-3-phosphoglycerol (n-C18:1) + H+ + Octadecenoate (n-C18:1) | periplasm | - | - | -
Phospholipase A1 (phosphatidylethanolamine, n-C14:0) (periplasm) | H2O + Phosphatidylethanolamine (ditetradecanoyl, n-C14:0) -> 2-Acyl-sn-glycero-3-phosphoethanolamine (n-C14:0) + H+ + Tetradecanoate (n-C14:0) | periplasm | - | - | -
Phospholipase A1 (phosphatidylethanolamine, n-C14:1) (periplasm) | H2O + Phosphatidylethanolamine (ditetradec-7-enoyl, n-C14:1) -> 2-Acyl-sn-glycero-3-phosphoethanolamine (n-C14:1) + H+ + Tetradecenoate (n-C14:1) | periplasm | - | - | -
Phospholipase A1 (phosphatidylethanolamine, n-C16:0) (periplasm) | H2O + Phosphatidylethanolamine (dihexadecanoyl, n-C16:0) -> 2-Acyl-sn-glycero-3-phosphoethanolamine (n-C16:0) + H+ + Hexadecanoate (n-C16:0) | periplasm | 3.1.1.32 | - | -
Phospholipase A1 (phosphatidylethanolamine, n-C16:1) (periplasm) | H2O + Phosphatidylethanolamine (dihexadec-9enoyl, n-C16:1) -> 2-Acyl-sn-glycero-3-phosphoethanolamine (n-C16:1) + H+ + Hexadecenoate (n-C16:1) | periplasm | - | - | -
Phospholipase A1 (phosphatidylethanolamine, n-C18:0) (periplasm) | H2O + Phosphatidylethanolamine (dioctadecanoyl, n-C18:0) -> 2-Acyl-sn-glycero-3-phosphoethanolamine (n-C18:0) + H+ + Octadecanoate (n-C18:0) | periplasm | 3.1.1.32 | - | -
Phospholipase A1 (phosphatidylethanolamine, n-C18:1) (periplasm) | H2O + Phosphatidylethanolamine (dioctadec-11-enoyl, n-C18:1) -> 2-Acyl-sn-glycero-3-phosphoethanolamine (n-C18:1) + H+ + Octadecenoate (n-C18:1) | periplasm | - | - | -
Phospholipase A1 (phosphatidylglycerol, n-C14:1) (periplasm) | H2O + Phosphatidylglycerol (ditetradec-7-enoyl, n-C14:1) -> 2-Acyl-sn-glycero-3-phosphoglycerol (n-C14:1) + H+ + Tetradecenoate (n-C14:1) | periplasm | - | - | -
Phospholipase A2 (phosphatidylethanolamine, n-C12:0) (periplasm) | H2O + Phosphatidylethanolamine (didodecanoyl, n-C12:0) -> 1-Acyl-sn-glycero-3-phosphoethanolamine (n-C12:0) + Dodecanoate (n-C12:0) + H+ | periplasm | - | - | -
Lysophospholipase L1 (2-acylglycerophosphoethanolamine, n-C12:0) (periplasm) | 1-Acyl-sn-glycero-3-phosphoethanolamine (n-C12:0) + H2O -> Dodecanoate (n-C12:0) + Sn-Glycero-3-phosphoethanolamine + H+ | periplasm | - | - | -